SRR9274664.asm1 (Gibbons-Lab/2021_microbiome_course_data): Reactions with no subsystem
Organism: an organism or community that the file does not name
46 reactions and 32 genes.

- Nicotinamide adenine dinucleotide - reduced + Phenylacetaldehyde <-> Nicotinamide adenine dinucleotide + Phenylethyl alcohol in the cytosol. Aryl alcohol dehydrogenase, no gene assigned.
- 3'-Phosphoadenylylselenate + Reduced thioredoxin -> 2 H+ + Adenosine 3',5'-bisphosphate + Selenite + Oxidized thioredoxin in the cytosol. Phosphoadenylyl selenate reductase  thioredoxin, encoded by k141_21_15 or k141_5_107.
- 5-amino-1-(5-phospho-D-ribosyl)imidazole + S-Adenosyl-L-methionine -> 4-Amino-2-methyl-5-phosphomethylpyrimidine + Carbon monoxide + 5'-Deoxyadenosine + Formate + H+ + L-Methionine in the cytosol. Phosphomethylpyrimidine synthase, encoded by k141_16_374.
- 4-Amino-2-methyl-5-phosphomethylpyrimidine + ATP -> 2-Methyl-4-amino-5-hydroxymethylpyrimidine diphosphate + ADP + H+ in the cytosol. 4-amino-5-hydroxymethyl-2-methylpyrimidine 5-phosphotransferase (ATP), no gene assigned.
- 0.000223 10-Formyltetrahydrofolate + 0.513689 L-Alanine + 0.000223 S-Adenosyl-L-methionine + 0.295792 L-Arginine + 0.241055 L-Asparagine + 0.241055 L-Aspartate + 54.1248 ATP + 0.005205 Calcium + 0.005205 Chloride + 0.000576 Coenzyme A + 0.0001 Co2+ + 0.133508 CTP + 0.000709 Copper + 0.09158 L-Cysteine + 0.026166 DATP + 0.027017 DCTP + 0.027017 DGTP + 0.026166 DTTP + 0.000223 Flavin adenine dinucleotide oxidized + 0.006715 Fe2+ + 0.007808 Iron (Fe3+) + 0.26316 L-Glutamine + 0.26316 L-Glutamate + 0.612638 Glycine + 0.215096 GTP + 48.6015 H2O + 0.094738 L-Histidine + 0.290529 L-Isoleucine + 0.195193 Potassium + 0.450531 L-Leucine + 0.343161 L-Lysine + 0.153686 L-Methionine + 0.008675 Magnesium + 0.000223 5,10-Methylenetetrahydrofolate + 0.000691 Manganese + 0.0001 Menaquinol 8 + 0.001831 Nicotinamide adenine dinucleotide + 0.000447 Nicotinamide adenine dinucleotide phosphate + 0.185265 L-Phenylalanine + 0.221055 L-Proline + 0.000223 Pyridoxal 5'-phosphate + 0.000223 Riboflavin C17H20N4O6 + 0.215792 L-Serine + 0.004338 Sulfate + 0.000223 5,6,7,8-Tetrahydrofolate + 0.000223 Thiamine diphosphate + 0.253687 L-Threonine + 0.056843 L-Tryptophan + 0.137896 L-Tyrosine + 0.1 Undecaprenyl-diphospho-N-acetylmuramoyl-(N-acetylglucosamine)-L-ala-D-glu-meso-2,6-diaminopimeloyl-D-ala-D-ala + 0.144104 UTP + 0.423162 L-Valine + 0.000341 Zinc -> 53.95 ADP + 53.95 H+ + 53.9457 Phosphate + 0.773903 Diphosphate in the cytosol. Biomass reaction, no gene assigned.
- Ethanol + Pyrroloquinoline-quinone -> Acetaldehyde + Reduced pyrroloquinoline-quinone in the periplasm. Alcohol dehydrogenase  forward rxn  ethanol   acetaldehyde, no gene assigned.
- Chorismate + Ammonia -> Anthranilate + H2O + Pyruvate in the cytosol. Anthranilate synthase (NH3), encoded by k141_16_607 and k141_16_608.
- 2 H+ + Pyruvate + Thiamine diphosphate -> 2-(alpha-Hydroxyethyl)thiamine diphosphate + CO2 in the cytosol. Pyruvate acetaldehydetransferase (decarboxylating), encoded by k141_15_80 and k141_15_81.
- 2-(alpha-Hydroxyethyl)thiamine diphosphate + 2-Oxobutanoate -> (S)-2-Aceto-2-hydroxybutanoate + H+ + Thiamine diphosphate in the cytosol. 2-aceto-2-hydroxybutanoate synthase, encoded by k141_15_80 and k141_15_81.
- 2-(alpha-Hydroxyethyl)thiamine diphosphate <-> Acetaldehyde + Thiamine diphosphate in the cytosol. PDC, no gene assigned.
- 2-(alpha-Hydroxyethyl)thiamine diphosphate + Pyruvate -> (S)-2-Acetolactate + H+ + Thiamine diphosphate in the cytosol. Acetolactate synthase, encoded by k141_15_80 and k141_15_81.
- 2 H+ + Nicotinamide adenine dinucleotide - reduced + Ammonia + Pyruvate -> L-Alanine + H2O + Nicotinamide adenine dinucleotide in the cytosol. L-alanine dehydrogenase, encoded by k141_44_91.
- L-Aspartate + H2O + O2 -> Hydrogen peroxide + H+ + Ammonia + Oxaloacetate in the cytosol. L-aspartate oxidase (deaminating; oxaloacetate), encoded by k141_31_41.
- ATP + Ammonia + UTP -> ADP + CTP + H+ + Phosphate in the cytosol. CTP synthase (NH3), encoded by k141_16_202.
- L-Cysteine + H+ + Nicotinamide adenine dinucleotide phosphate - reduced -> L-Alanine + Hydrogen sulfide + Nicotinamide adenine dinucleotide phosphate in the cytosol. Cysteine lyase (nadph), encoded by k141_28_52.
- 2 5 Diamino 6 hydroxy 4 5 phosphoribosylamino pyrimidine + H2O -> 5-Amino-6-(5'-phosphoribosylamino)uracil + Ammonia in the cytosol. Diaminohydroxyphosphoribosylaminopyrimidine deaminase, encoded by k141_9_496.
- N2-Formyl-N1-(5-phospho-D-ribosyl)glycinamide + 2 H+ + 5,6,7,8-Tetrahydrofolate -> N1-(5-Phospho-D-ribosyl)glycinamide + H2O + 5,10-Methenyltetrahydrofolate in the cytosol. FGFT, encoded by k141_16_499 or k141_28_125.
- D-Galactose <-> Alpha D galactose in the cytosol. Aldose 1 epimerase, encoded by k141_16_161.
- Alpha D galactose + ATP -> ADP + Alpha-D-Galactose 1-phosphate + H+ in the cytosol. Galactokinase, encoded by k141_5_166.
- ATP + L-Glutamate + Ammonia -> ADP + L-Glutamine + Phosphate in the cytosol. Glutamine synthetase, encoded by k141_39_193 or k141_54_247.
- ATP + L-Glutamate + TRNA (Glu) -> AMP + L-Glutamyl-tRNA(Glu) + Diphosphate in the cytosol. Glutamyl tRNA synthetase, encoded by k141_37_5.
- H+ + Bicarbonate <-> Carbonic acid in the cytosol. Carboxylic acid dissociation, spontaneous (no gene).
- L-Histidinol + Nicotinamide adenine dinucleotide -> 2 H+ + L-Histidinal + Nicotinamide adenine dinucleotide - reduced in the cytosol. Histidinol dehydrogenase, encoded by k141_54_60.
- H2O + L-Histidinal + Nicotinamide adenine dinucleotide -> H+ + L-Histidine + Nicotinamide adenine dinucleotide - reduced in the cytosol. Histidinal dehydrogenase, encoded by k141_54_60.
- H2O + 4 Porphobilinogen -> 4 H+ + Hydroxymethylbilane + 4 Ammonia in the cytosol. Hydroxymethylbilane synthase, no gene assigned.
- 2-C-methyl-D-erythritol 2,4-cyclodiphosphate + 2 Reduced ferredoxin + H+ -> 2 Oxidized ferredoxin + 1-hydroxy-2-methyl-2-(E)-butenyl 4-diphosphate + H2O in the cytosol. 2C-methyl-D-erythritol 2,4 cyclodiphosphate dehydratase (FRDX), encoded by k141_9_219.
- Hydrogen peroxide + H+ + Nicotinamide adenine dinucleotide - reduced -> 2 H2O + Nicotinamide adenine dinucleotide in the cytosol. NADH peroxidase (EC 1.11.1.1), encoded by k141_44_73 or (k141_28_206 and k141_28_207).
- H+ + Nicotinamide adenine dinucleotide - reduced + O2 -> Hydrogen peroxide + Nicotinamide adenine dinucleotide in the cytosol. NADH oxidase (EC 1.6.3.1, 1.6.3.3), encoded by k141_44_73.
- Nicotinamide adenine dinucleotide + O-Phospho-4-hydroxy-L-threonine -> 2-Amino-3-oxo-4-phosphonooxybutyrate + H+ + Nicotinamide adenine dinucleotide - reduced in the cytosol. Pyrodoxine-5-phosphate synthase a, encoded by k141_39_157.
- 2-Amino-3-oxo-4-phosphonooxybutyrate + H+ -> 3-Amino-2-oxopropyl phosphate + CO2 in the cytosol. Pyrodoxine-5-phosphate synthase b, no gene assigned.
- 3-Amino-2-oxopropyl phosphate + 1-deoxy-D-xylulose 5-phosphate <-> 2 H2O + H+ + Pyridoxine 5'-phosphate + Phosphate in the cytosol. Pyrodoxine-5-phosphate synthase c, encoded by k141_15_239.
- H2O + Phosphonate -> Hydrogen + Phosphate in the periplasm. Phosphonate hydrogenase (periplasm), encoded by k141_15_209.
- Farnesyl diphosphate + 4 Isopentenyl diphosphate -> All-trans-Heptaprenyl diphosphate + 4 Diphosphate in the cytosol. Prenyl transferase, encoded by k141_28_241.
- C'-(3-Indolyl)-glycerol 3-phosphate -> Glyceraldehyde 3-phosphate + Indole in the cytosol. Tryptophan synthase, encoded by k141_16_606 and k141_16_612.
- Indole + L-Serine <-> H2O + L-Tryptophan in the cytosol. Tryptophan synthase, encoded by k141_16_606 and k141_16_612.
- Indolepyruvate + L-Phenylalanine <-> Phenylpyruvate + L-Tryptophan in the cytosol. Aromatic amino acid aminotransferase phenylalanine, encoded by k141_9_576.
- 4-Methyl-2-oxopentanoate + L-Phenylalanine <-> L-Leucine + Phenylpyruvate in the cytosol. Aromatic amino acid aminotransferase phenylalanine, encoded by k141_9_576.
- 4-Methyl-2-oxopentanoate + L-Tryptophan <-> Indolepyruvate + L-Leucine in the cytosol. Aromatic amino acid aminotransferase tryptophan, encoded by k141_9_576.
- (S)-3-Methyl-2-oxopentanoate + L-Tryptophan <-> L-Isoleucine + Indolepyruvate in the cytosol. Aromatic amino acid aminotransferase tryptophan, encoded by k141_9_576.
- (S)-3-Methyl-2-oxopentanoate + L-Phenylalanine <-> L-Isoleucine + Phenylpyruvate in the cytosol. Aromatic amino acid aminotransferase phenylalanine, encoded by k141_9_576.
- (S)-3-Methyl-2-oxopentanoate + L-Tyrosine <-> 3-(4-Hydroxyphenyl)pyruvate + L-Isoleucine in the cytosol. Aromatic amino acid aminotransferase tyrosine, encoded by k141_9_576.
- 4-Methyl-2-oxopentanoate + L-Tyrosine <-> 3-(4-Hydroxyphenyl)pyruvate + L-Leucine in the cytosol. Aromatic amino acid aminotransferase tyrosine, encoded by k141_9_576.
- Phenylpyruvate + L-Tyrosine <-> 3-(4-Hydroxyphenyl)pyruvate + L-Phenylalanine in the cytosol. Aromatic amino acid aminotransferase tyrosine, encoded by k141_9_576.
- Indolepyruvate + L-Tyrosine <-> 3-(4-Hydroxyphenyl)pyruvate + L-Tryptophan in the cytosol. Aromatic amino acid aminotransferase tyrosine, encoded by k141_9_576.
- Glyoxylate + 2 H+ + Nicotinamide adenine dinucleotide - reduced + Ammonia -> Glycine + H2O + Nicotinamide adenine dinucleotide in the cytosol. Glycine oxidoreductase (NADH), encoded by k141_44_91.
- Glycine + H2O + O2 -> Glyoxylate + Hydrogen peroxide + H+ + Ammonia in the cytosol. Glycine oxidase, encoded by k141_16_375.